P2_E9 (Mvgnu/glyclact): Butanoate metabolism
Organism: an organism or community that the file does not name
9 reactions and 5 genes.
The model file names no subsystems; reactions are grouped by the subsystem or pathway that their identifiers have in BiGG, VMH, KEGG or MetaCyc, so a group may be only a fragment of its pathway.

- (R)-3-Hydroxybutanoate + NAD+ ⇌ Acetoacetate + H+ + NADH in the cytosol. 3-HYDROXYBUTYRATE-DEHYDROGENASE-RXN (EC 1.1.1.30), no gene assigned.
- R R 2 3 Butanediol + NAD+ ⇌ R Acetoin + H+ + NADH in the cytosol. R R  butanediol dehydrogenase (EC 1.1.1.4), encoded by OECLPOMC_00988 or OECLPOMC_01965.
- R Acetoin + NAD+ → Diacetyl + H+ + NADH in the cytosol. Acetoin dehydrogenase (EC 1.1.1.303), encoded by OECLPOMC_00989.
- Diacetyl + NADH + H+ → R Acetoin + NAD+ in the cytosol. ACTD_1, no gene assigned.
- R Acetoin + NADP+ → Diacetyl + H+ + NADPH in the cytosol. Acetoin dehydrogenase, encoded by OECLPOMC_00989.
- Butanal + H+ + NADH ⇌ 1-Butanol + NAD+ in the cytosol. Butanol synthase (EC 1.1.1.-), encoded by OECLPOMC_02076.
- Butanal + H+ + NADPH → 1-Butanol + NADP+ in the cytosol. Butanol synthase (NADPH) (EC 1.1.1.-, 1.1.1.1, 1.1.1.188, 1.1.1.2, 1.1.1.21), no gene assigned.
- CO2 + H2O ⇌ H+ + Bicarbonate in the cytosol. HCO3 equilibration reaction (EC 4.2.1.1), encoded by OECLPOMC_00638 (can also be spontaneous).
- Hydroxymethylglutaryl CoA → Acetoacetate + Acetyl-CoA in the cytosol. HMGL_2, no gene assigned.

Genes: OECLPOMC_00989, OECLPOMC_00988, OECLPOMC_01965, OECLPOMC_02076, OECLPOMC_00638